Path2Models BMID000000140679: Aminobenzoate degradation
Organism: Streptococcus parasanguinis (strain ATCC 15912 / DSM 6778 / CIP 104372 / LMG 14537)
3 reactions and 2 genes.
The model assigns no subsystems; reactions are grouped by the KEGG pathway of their KEGG reaction, so a group may be only a fragment of its pathway. Arrows are two-way because the pipeline did not curate directions.

reaction | equation | compartment | EC | gene rule | PMID
MNXR59251_i: Benzoyl phosphate phosphohydrolase | H2O + Benzoyl phosphate <=> 2 H(+) + benzoate + phosphate | intracellular | 3.6.1.7 | HMPREF0833_RS05115 [HMPREF0833_11039] | -
MNXR6332_i: 4-Nitrophenyl phosphate phosphohydrolase | H2O + 4-nitrophenyl phosphate <=> H(+) + 4-nitrophenolate + phosphate | intracellular | 3.1.3.1, 3.1.3.2, 3.1.3.41 | MetaCyc_GI5E_697_MONOMER | -
MNXR1863_i: (S)-3-Hydroxybutanoyl-CoA hydro-lyase | H2O + crotonoyl-CoA(4-) <=> (S)-3-hydroxybutanoyl-CoA(4-) | intracellular | 4.2.1.-, 4.2.1.116, 4.2.1.17, 4.2.1.55 | - | -